Benzoate degradation in Salmonella enterica subsp enterica serovar Newport str JS09102
Subsystem of AGORA2 Salmonella enterica subsp enterica serovar Newport str JS09102, a genome-scale metabolic model of Salmonella enterica subsp enterica serovar Newport str JS09102, version 2.01. It holds 3 reactions and 3 genes.

reaction | equation | compartment | EC | gene rule | PMID
BZDIOLDH: 1,2-dihydrodihydroxybenzoate dehydrogenase | cis-1,2-dihydroxycyclohexa-3,5-diene-1-carboxylate + NAD+ -> Catechol + CO2 + H+ + NADH | cytosol | 1.3.1.25 | WP_001749269.1 | -
CHMSAH: 4-Carboxy-2-hydroxymuconate semialdehyde Hydrolase | 4-Carboxy-2-hydroxymuconate semialdehyde + H2O <-> 4-Carboxy-2-oxo-4-pentenoate + Formate + H+ | cytosol | - | G209_RS32500 | -
CMLDC: 4-carboxymuconolactone decarboxylase | 2-Carboxy-2,5-dihydro-5-oxofuran-2-acetate + H+ -> 5-Oxo-4,5-dihydrofuran-2-acetate + CO2 | cytosol | 4.1.1.44 | WP_001748729.1 | -